120959.22 (emmamglass/ProbioticsAndWomensHealth): Primary bile acid biosynthesis
Organism: Mycobacterium kubicae
5 reactions and 7 genes.
The model file names no subsystems; reactions are grouped by the subsystem or pathway that their identifiers have in BiGG, VMH, KEGG or MetaCyc, so a group may be only a fragment of its pathway.
Gene identifiers with a prefix, such as pcay:FRD00_09620, appear to be sequence matches in KEGG and can belong to other species.

reaction | equation | compartment | EC | gene rule | PMID
3Alpha,7Alpha,24-Trihydroxy-5Beta-Cholestanoyl-Coa Hydro-Lyase [3Alpha,7Alpha-Dihydroxy-5Beta-Cholest-24-Enoyl-Coa-Forming] | 3alpha,7alpha-Dihydroxy-5beta-cholest-24-enoyl-CoA + H2O ⇌ 3alpha,7alpha,24-Trihydroxy-5beta-cholestanoyl-CoA | cytosol | 4.2.1.107 | pcay:FRD00_09620 | -
(24R,25R)-3alpha,7alpha,12alpha,24-tetrahydroxy-5beta-cholestanoyl-CoA hydro-lyase | (24R,25R)-3alpha,7alpha,12alpha,24-Tetrahydroxy-5beta-cholestan-26- oyl-CoA ⇌ 3alpha,7alpha,12alpha-Trihydroxy-5beta-cholest-24-enoyl-CoA + H2O | cytosol | 4.2.1.107 | pcay:FRD00_09620 | -
3alpha,7alpha,12alpha,24-tetrahydroxy-5beta-cholestanoyl-CoA:NAD+ oxidoreductase | NAD + (24R,25R)-3alpha,7alpha,12alpha,24-Tetrahydroxy-5beta-cholestan-26- oyl-CoA ⇌ 3alpha,7alpha,12alpha-Trihydroxy-5beta-24-oxocholestanoyl-CoA + NADH + H+ | cytosol | 1.1.1.35 | pcay:FRD00_09620 | -
3alpha,7alpha-dihydroxy-5beta-cholestanoyl-CoA 25-epimerase | (25R)-3alpha,7alpha-Dihydroxy-5beta-cholestanoyl-CoA ⇌ (25S)-3alpha,7alpha-Dihydroxy-5beta-cholestanoyl-CoA | cytosol | 5.1.99.4 | mpa:MAP_2638c or myo:OEM_08550 or psee:FRP1_11350 or psuu:Psuf_000870 or rmg:Rhom172_0675 or thu:AC731_008135 | -
3alpha,7alpha,12alpha-trihydroxy-5beta-cholestan-26-oyl-CoA25-epimerase | (25R)-3alpha,7alpha,12alpha-Trihydroxy-5beta-cholestan-26-oyl-CoA ⇌ (25S)-3alpha,7alpha,12alpha-Trihydroxy-5beta-cholestan-26-oyl-CoA | cytosol | 5.1.99.4 | mpa:MAP_2638c or myo:OEM_08550 or psee:FRP1_11350 or psuu:Psuf_000870 or rmg:Rhom172_0675 or thu:AC731_008135 | -

Genes: pcay:FRD00_09620, mpa:MAP_2638c, myo:OEM_08550, psee:FRP1_11350, psuu:Psuf_000870, rmg:Rhom172_0675, thu:AC731_008135